Urea cycle in Streptococcus pneumoniae GA49194
Subsystem of AGORA2 Streptococcus pneumoniae GA49194, a genome-scale metabolic model of Streptococcus pneumoniae GA49194, version 2.01. It holds 4 reactions and 2 genes.

- L-Glutamate 5-semialdehyde → 1-Pyrroline-5-carboxylate + H2O + H+ in the cytosol. L-Glutamate 5-Semialdehyde Dehydratase (Spontaneous), no gene assigned.
- Carbamoyl phosphate + Ornithine ⇌ L-citrulline + H+ + phosphate in the cytosol. ornithine carbamoyltransferase (EC 2.1.3.3), encoded by 760852.3.2060_21.peg.
- H+ + Ornithine → CO2 + Putrescine in the cytosol. Ornithine Decarboxylase (EC 4.1.1.17), no gene assigned.
- S-Adenosylmethioninamine + Putrescine → 5-Methylthioadenosine + H+ + Spermidine in the cytosol. Spermidine Synthase (EC 2.5.1.16), encoded by CN64_RS07390.